One subsystem of output_orthofinder_from_creinhardtii (svooss/iSO1949_N_oceanica-GEM), a genome-scale metabolic model of Chlamydomonas reinhardtii: 33 reactions and 54 genes.

reaction | equation | compartment | EC | gene rule | PMID
Pyruvate decarboxylase | 2-(alpha-Hydroxyethyl)thiamine diphosphate => Acetaldehyde + Thiamine diphosphate | mitochondria | 4.1.1.1 | Cre03.g165700.t1.1 | -
alcohol dehydrogenase (ethanol: NAD), mitochondrial | Acetaldehyde + H+ + NADH => Ethanol + NAD+ | mitochondria | - | Cre16.g669125.t1.1 or Cre16.g669150.t1.2 or Cre17.g746997.t1.1 | -
aldehyde dehydrogenase (acetaldehyde, NAD), mitochondrial | Acetaldehyde + H2O + NAD+ => Acetate + 2 H+ + NADH | mitochondria | - | Cre12.g500150.t1.1 | -
malate synthase, mitochondrial | Acetyl-CoA + Glyoxylate + H2O => CoA + H+ + L-Malate | mitochondria | 2.3.3.9 | Cre03.g144807.t1.1 | -
malate synthase, glyoxysomal | Acetyl-CoA + Glyoxylate + H2O => CoA + H+ + L-Malate | glyoxysome | - | Cre03.g144807.t1.1 | -
aspartate aminotransferase | 2-Oxoglutarate + L-Aspartate <=> L-Glutamate + Oxaloacetate | cytosol | - | Cre02.g097900.t1.2 or Cre09.g387726.t1.1 or Cre02.g147302.t1.1 | -
phosphoenolpyruvate carboxykinase | ATP + Oxaloacetate => ADP + CO2 + Phosphoenolpyruvate | cytosol | 4.1.1.49 | Cre02.g141400.t1.2 | -
(R)-Lactaldehyde:NAD+ oxidoreductase | (R)-Lactaldehyde + NAD+ <=> Methylglyoxal + NADH + H+ | cytosol | - | Cre16.g689700.t1.1 | -
Lactoylglutathione lyase | Reduced glutathione + Methylglyoxal => (R)-S-Lactoylglutathione | cytosol | 4.4.1.5 | Cre10.g466500.t1.2 or Cre16.g678200.t1.1 or Cre16.g678200.t2.1 or Cre04.g216100.t1.1 | -
Acetaldehyde dehydrogenase (acetylating) | Acetaldehyde + CoA + NAD+ => Acetyl-CoA + H+ + NADH | cytosol | 1.2.1.10 | Cre17.g746997.t1.1 | -
Acetyl-CoA C-acetyltransferase | 2 Acetyl-CoA => Acetoacetyl-CoA + CoA | cytosol | - | Cre02.g146050.t1.2 | -
acetaldehyde-CoA dehydrogenase | Acetyl-CoA + 2 NADH + 2 H+ => CoA + Ethanol + 2 NAD+ | cytosol | - | Cre16.g669150.t1.2 or Cre17.g746997.t1.1 | -
Acetaldehyde dehydrogenase (acetylating), chloroplast | Acetaldehyde + CoA + NAD+ => Acetyl-CoA + H+ + NADH | chloroplast | 1.2.1.10 | Cre17.g746997.t1.1 | -
malate synthase, chloroplast | Acetyl-CoA + Glyoxylate + H2O => CoA + H+ + L-Malate | chloroplast | 2.3.3.9 | Cre03.g144807.t1.1 | -
malate dehydrogenase (oxaloacetate decarboxylating) (NADP+) | L-Malate + NADP+ <=> CO2 + NADPH + Pyruvate | chloroplast | - | Cre14.g629700.t1.1 or Cre14.g629750.t1.1 or Cre14.g629750.t2.1 or Cre06.g251400.t1.2 or Cre14.g628650.t1.2 or Cre01.g022500.t1.2 | -
2-isopropylmalate synthase, chloroplast | 3-Methyl-2-oxobutanoate + Acetyl-CoA + H2O => 3-Carboxy-3-hydroxy-4-methylpentanoate + CoA + H+ | chloroplast | 2.3.3.13 | Cre06.g258733.t1.1 or Cre06.g258733.t2.1 | -
acetaldehyde-CoA dehydrogenase, mitochondrial | Acetyl-CoA + 2 NADH + 2 H+ => CoA + Ethanol + 2 NAD+ | mitochondria | - | Cre16.g669150.t1.2 or Cre17.g746997.t1.1 | -
alcohol dehydrogenase (ethanol, NADP), chloroplast | Acetaldehyde + H+ + NADPH => Ethanol + NADP+ | chloroplast | - | Cre09.g394658.t1.1 | -
alcohol dehydrogenase (ethanol, NADP) | Acetaldehyde + H+ + NADPH => Ethanol + NADP+ | cytosol | - | Cre09.g394658.t1.1 | -
alcohol dehydrogenase (ethanol: NAD) | Acetaldehyde + H+ + NADH => Ethanol + NAD+ | cytosol | - | Cre16.g669125.t1.1 or Cre16.g669150.t1.2 or Cre17.g746997.t1.1 | -
aldehyde dehydrogenase (acetaldehyde, NAD) | Acetaldehyde + H2O + NAD+ => Acetate + 2 H+ + NADH | cytosol | - | Cre12.g500150.t1.1 | -
Acylphosphatase | Acetyl phosphate + H2O => Acetate + H+ + Phosphate | chloroplast | 3.6.1.7 | Cre12.g541850.t1.2 | -
Hydroxyacylglutathione hydrolase | H2O + (R)-S-Lactoylglutathione => Reduced glutathione + H+ + D-Lactate | mitochondria | 3.1.2.6 | Cre12.g557700.t1.2 or Cre06.g276450.t1.1 or Cre06.g276450.t2.1 or Cre06.g276350.t1.1 | -
D-lactate dehydrogenase | D-Lactate + NAD+ <=> H+ + NADH + Pyruvate | mitochondria | 1.1.1.28 | Cre07.g324550.t1.1 | -
pyruvate carboxy-lyase (acetaldehyde-forming) | Pyruvate + H+ => Acetaldehyde + CO2 | mitochondria | 4.1.1.1 | Cre03.g165700.t1.1 | -
D-lactate dehydrogenase (cytochrome) | 2 Ferricytochrome c + D-Lactate => 2 Ferrocytochrome c + 2 H+ + Pyruvate | mitochondria | - | (Cre10.g434900.t1.1 or Cre08.g370550.t1.1) and (Cre12.g522600.t1.2 or Cre15.g638500.t1.2) | -
(R)-Lactaldehyde:NAD+ oxidoreductase (glutathione-formylating) | (R)-Lactaldehyde + Reduced glutathione + NAD+ => (R)-S-Lactoylglutathione + NADH + H+ | cytosol | - | Cre12.g543350.t1.1 or Cre12.g543350.t2.1 or Cre12.g543350.t3.1 or Cre12.g543400.t1.2 or Cre07.g321700.t1.2 | -
L-lactate dehydrogenase (cytochrome) | 2 Ferricytochrome c + L-Lactate => 2 Ferrocytochrome c + 2 H+ + Pyruvate | mitochondria | - | (Cre09.g403200.t1.2 or Cre09.g403200.t2.1) and (Cre12.g522600.t1.2 or Cre15.g638500.t1.2) | -
L-Lactate dehydrogenase (ferricytochrome) | 2 Ferricytochrome c + L-Lactate => 2 Ferrocytochrome c + 2 H+ + Pyruvate | glyoxysome | - | Cre09.g403200.t1.2 or Cre09.g403200.t2.1 | -
(FeFe)-hydrogenase, chloroplast | 2 Reduced ferredoxin <=> 2 Oxidized ferredoxin + H2 + 2 H+ | chloroplast | 1.12.7.2, 1.12.99.- | (Cre03.g199800.t1.1 or Cre09.g396600.t1.1) and (Cre16.g658400.t1.2 or Cre17.g700950.t1.2 or Cre03.g183850.t1.2 or Cre06.g306350.t1.2 or Cre07.g334800.t1.2 or Cre07.g334800.t2.1) | -
(FeFe)-hydrogenase, cytoplasm | 2 Reduced ferredoxin <=> 2 Oxidized ferredoxin + H2 + 2 H+ | cytosol | 1.12.7.2, 1.12.99.- | (Cre03.g199800.t1.1 or Cre09.g396600.t1.1) and (Cre01.g006100.t1.2 or Cre12.g487900.t1.2 or Cre06.g291650.t1.2) | -
(FeFe)-hydrogenase, mitochondria | 2 Reduced ferredoxin <=> 2 Oxidized ferredoxin + H2 + 2 H+ | mitochondria | 1.12.7.2, 1.12.99.- | (Cre03.g199800.t1.1 or Cre09.g396600.t1.1) and Cre12.g559950.t1.2 | -
phosphoenolpyruvate carboxykinase, mitochondria | ATP + Oxaloacetate => ADP + CO2 + Phosphoenolpyruvate | mitochondria | 4.1.1.49 | Cre02.g141400.t1.2 | -

Subsystem: Pyruvate metabolism